AGORA2 Staphylococcus aureus M0364: Phenylalanine metabolism
Organism: Staphylococcus aureus M0364
11 reactions and 11 genes.

reaction | equation | compartment | EC | gene rule | PMID
3-deoxy-D-arabino-heptulosonate 7-phosphate synthetase | D-Erythrose 4-phosphate + H2O + Phosphoenolpyruvate => 2-Dehydro-3-deoxy-D-arabino-heptonate 7-phosphate + phosphate | cytosol | 4.1.2.15 | unknown genes and SYU_RS12185 | -
3-dehydroquinate synthase | 2-Dehydro-3-deoxy-D-arabino-heptonate 7-phosphate => 3-Dehydroquinate + phosphate | cytosol | 4.2.3.4 | SYU_RS10870 | -
3-dehydroquinate dehydratase, irreversible | 3-Dehydroquinate => 3-Dehydroshikimate + H2O | cytosol | 4.2.1.10 | SYU_RS07725 | -
shikimate dehydrogenase | 3-Dehydroshikimate + H+ + NADPH <=> NADP+ + Shikimate | cytosol | 1.1.1.25 | SYU_RS11505 | -
shikimate kinase | ATP + Shikimate => ADP + H+ + Shikimate 5-phosphate | cytosol | 2.7.1.71 | 1157026.3.1445_1.peg | -
3-phosphoshikimate 1-carboxyvinyltransferase | Phosphoenolpyruvate + Shikimate 5-phosphate <=> 5-O-(1-Carboxyvinyl)-3-phosphoshikimate + phosphate | cytosol | 2.5.1.19 | 1157026.3.1370_6.peg | -
chorismate synthase | 5-O-(1-Carboxyvinyl)-3-phosphoshikimate => chorismate + phosphate | cytosol | 4.2.3.5 | 1157026.3.1372.peg | -
chorismate mutase | chorismate => Prephenate | cytosol | 5.4.99.5 | 1157026.3.1640_10.peg | -
L-arogenate:2-oxoglutarate aminotransferase | L-Arogenate + Oxaloacetate <=> L-aspartate + Prephenate | cytosol | 2.6.1.57 | 1157026.3.1880_21.peg or 1157026.3.652_17.peg | -
prephenate dehydratase | H+ + Prephenate => CO2 + H2O + keto-phenylpyruvate | cytosol | 4.2.1.51 | 1157026.3.1859_13.peg | -
Phenylalanine Transaminase | 2-Oxoglutarate + L-phenylalanine <=> L-glutamate + keto-phenylpyruvate | cytosol | 2.6.1.1, 2.6.1.42, 2.6.1.5, 2.6.1.57, 2.6.1.58, 2.6.1.9 | 1157026.3.1880_21.peg or 1157026.3.652_17.peg | -